ModelinRefCondition_e4p (SystemsBioinformatics/cbmpy): Cofactor and Prosthetic Group Biosynthesis
Organism: an organism or community that the file does not name
67 reactions.
The model file names no subsystems; reactions are grouped by the subsystem or pathway that their identifiers have in BiGG, VMH, KEGG or MetaCyc, so a group may be only a fragment of its pathway.

1. thiamine kinase, EC 2.7.1.89
   ATP + Thiamin → ADP + H+ + Thiamin monophosphate  (cytosol)

2. 4-amino-4-deoxychorismate synthase, EC 2.6.1.85
   L-Glutamine + chorismate → L-Glutamate + 4-amino-4-deoxychorismate  (cytosol)

3. 4-aminobenzoate synthase, EC 4.1.3.38
   4-amino-4-deoxychorismate → H+ + Pyruvate + 4-Aminobenzoate  (cytosol)

4. 1-deoxy-D-xylulose 5-phosphate synthase, EC 2.2.1.7
   H+ + Pyruvate + Glyceraldehyde 3-phosphate → CO2 + 1-deoxy-D-xylulose 5-phosphate  (cytosol)

5. thiazole phosphate synthesis
   ATP + L-Cysteine + 1-deoxy-D-xylulose 5-phosphate + L-Tyrosine → H+ + CO2 + H2O + Diphosphate + AMP + L-Alanine + 4-Hydroxy-benzyl alcohol + 4-Methyl-5-(2-phosphoethyl)-thiazole  (cytosol)

6. thiamine-phosphate diphosphorylase, EC 2.5.1.3
   H+ + 4-Methyl-5-(2-phosphoethyl)-thiazole + 2-Methyl-4-amino-5-hydroxymethylpyrimidine diphosphate → Diphosphate + Thiamin monophosphate  (cytosol)

7. 8-amino-7-oxononanoate synthase, EC 2.3.1.47
   H+ + L-Alanine + Pimeloyl-CoA ⇌ CO2 + CoA + 8-Amino-7-oxononanoate  (cytosol)

8. Pyridoxine 5'-phosphate synthase
   NAD+ + 1-deoxy-D-xylulose 5-phosphate + O-Phospho-4-hydroxy-L-threonine → H+ + NADH + CO2 + 2 H2O + Phosphate + Pyridoxine 5'-phosphate  (cytosol)

9. 1-deoxy-D-xylulose reductoisomerase, EC 1.1.1.267
   H+ + NADPH + 1-deoxy-D-xylulose 5-phosphate → NADP+ + 2-C-methyl-D-erythritol 4-phosphate  (cytosol)

10. 2-C-methyl-D-erythritol 4-phosphate cytidylyltransferase, EC 2.7.7.60
   H+ + CTP + 2-C-methyl-D-erythritol 4-phosphate → Diphosphate + 4-(cytidine 5'-diphospho)-2-C-methyl-D-erythritol  (cytosol)

11. 4-(cytidine 5'-diphospho)-2-C-methyl-D-erythritol kinase, EC 2.7.1.148
   ATP + 4-(cytidine 5'-diphospho)-2-C-methyl-D-erythritol → ADP + H+ + 2-phospho-4-(cytidine 5'-diphospho)-2-C-methyl-D-erythritol  (cytosol)

12. 2-C-methyl-D-erythritol 2,4-cyclodiphosphate synthase, EC 4.6.1.12
   2-phospho-4-(cytidine 5'-diphospho)-2-C-methyl-D-erythritol → CMP + 2-C-methyl-D-erythritol 2,4-cyclodiphosphate  (cytosol)

13. Glutamyl-tRNA synthetase, EC 6.1.1, 6.1.1.17, 6.1.1.24
   ATP + L-Glutamate + tRNA (Glu) → Diphosphate + AMP + L-Glutamyl-tRNA(Glu)  (cytosol)

14. glutamyl-tRNA reductase, EC 1.2.1.70
   H+ + NADPH + L-Glutamyl-tRNA(Glu) → NADP+ + L-Glutamate 1-semialdehyde + tRNA (Glu)  (cytosol)

15. gamma-glutamylcysteine synthetase, EC 6.3.2.2
   ATP + L-Glutamate + L-Cysteine → ADP + H+ + Phosphate + gamma-L-Glutamyl-L-cysteine  (cytosol)

16. glutathione synthetase, EC 6.3.2.3
   ATP + Glycine + gamma-L-Glutamyl-L-cysteine → ADP + H+ + Phosphate + Reduced glutathione  (cytosol)

17. dihydrofolate synthase, EC 6.3.2.12, 6.3.2.17
   ATP + L-Glutamate + Dihydropteroate → ADP + H+ + Phosphate + 7,8-Dihydrofolate  (cytosol)

18. dihydrofolate reductase, EC 1.5.1.3
   H+ + NADPH + 7,8-Dihydrofolate ⇌ NADP+ + 5,6,7,8-Tetrahydrofolate  (cytosol)

19. aspartate 1-decarboxylase, EC 4.1.1.11, 4.1.1.15
   H+ + L-Aspartate → CO2 + beta-Alanine  (cytosol)

20. pantothenate synthase, EC 6.3.2.1
   ATP + beta-Alanine + (R)-Pantoate → H+ + Diphosphate + AMP + (R)-Pantothenate  (cytosol)

21. pantothenate kinase, EC 2.7.1.33
   ATP + (R)-Pantothenate → ADP + H+ + D-4'-Phosphopantothenate  (cytosol)

22. dephospho-CoA kinase, EC 2.7.1.24
   ATP + Dephospho-CoA → ADP + H+ + CoA  (cytosol)

23. isochorismate synthase, EC 5.4.4.2
   chorismate ⇌ Isochorismate  (cytosol)

24. 2-succinyl-6-hydroxy-2,4-cyclohexadiene 1-carboxylate synthase
   Isochorismate + Succinate semialdehyde-thiamin diphosphate anion → Pyruvate + Thiamine diphosphate + 2-Succinyl-6-hydroxy-2,4-cyclohexadiene-1-carboxylate  (cytosol)

25. O-succinylbenzoate-CoA synthase, EC 4.2.1.113
   2-Succinyl-6-hydroxy-2,4-cyclohexadiene-1-carboxylate → H2O + o-Succinylbenzoate  (cytosol)

26. o-succinylbenzoate-CoA ligase, EC 6.2.1.26
   ATP + CoA + o-Succinylbenzoate → Diphosphate + AMP + O-Succinylbenzoyl-CoA  (cytosol)

27. naphthoate synthase, EC 4.1.3.36
   O-Succinylbenzoyl-CoA → CoA + 1,4-Dihydroxy-2-naphthoate  (cytosol)

28. 2-oxoglutarate decarboxylase, EC 4.1.1.71
   H+ + 2-Oxoglutarate + Thiamine diphosphate → CO2 + Succinate semialdehyde-thiamin diphosphate anion  (cytosol)

29. nicotinamide-nucleotide adenylyltransferase, EC 2.7.7.1, 2.7.7.18
   ATP + H+ + NMN → NAD+ + Diphosphate  (cytosol)

30. Biotin synthase, EC 2.8.1.6
   S-Adenosyl-L-methionine + Dethiobiotin + Sulfur → H+ + Biotin + 5'-Deoxyadenosine + L-Methionine  (cytosol)

31. isopentenyl-diphosphate D-isomerase, EC 5.3.3.2
   Isopentenyl diphosphate ⇌ Dimethylallyl diphosphate  (cytosol)

32. dimethylallyltranstransferase, EC 2.5.1.1
   Dimethylallyl diphosphate + Isopentenyl diphosphate → Diphosphate + Geranyl diphosphate  (cytosol)

33. geranyltranstransferase, EC 2.5.1.10
   Isopentenyl diphosphate + Geranyl diphosphate → Diphosphate + Farnesyl diphosphate  (cytosol)

34. Heme O synthase, EC 2.5.1.-
   H2O + Protoheme + Farnesyl diphosphate → Diphosphate + Heme O  (cytosol)

35. Heme A synthase, EC 1.3
   H2O + Heme O → 4 H+ + Heme A  (cytosol)

36. Adenosyl cobinamide phosphate guanyltransferase, EC 2.7.7.62
   H+ + Adenosyl cobinamide phosphate + GTP → Adenosine-GDP-cobinamide + Diphosphate  (cytosol)

37. Adenosylcobalamin 5'-phosphate synthase, EC 2.7.8.26
   Adenosine-GDP-cobinamide + N1-(alpha-D-ribosyl)-5,6-dimethylbenzimidazole → H+ + Adenosylcobalamin + GMP  (cytosol)

38. NAD nucleosidase, EC 3.2.2.5, 3.2.2.6, 3.5.1.-
   NAD+ + H2O → H+ + ADPribose + Nicotinamide  (cytosol)

39. L-aspartate oxidase, EC 1.4.3.16
   O2 + L-Aspartate → H+ + Hydrogen peroxide + Iminoaspartate  (cytosol)

40. quinolinate synthase, EC 2.5.1.72
   Iminoaspartate + Dihydroxyacetone phosphate → 2 H2O + Phosphate + Quinolinate  (cytosol)

41. nicotinate-nucleotide diphosphorylase (carboxylating), EC 2.4.2.19
   2 H+ + 5-Phospho-alpha-D-ribose 1-diphosphate + Quinolinate → CO2 + Diphosphate + Nicotinate D-ribonucleotide  (cytosol)

42. 5-amino-6-(5-phosphoribosylamino)uracil reductase, EC 1.1.1.193
   H+ + NADPH + 5-Amino-6-(5'-phosphoribosylamino)uracil → NADP+ + 5-Amino-6-(5'-phosphoribitylamino)uracil  (cytosol)

43. pyrimidine phosphatase, EC 3.1.3.-, 3.1.3.104
   H2O + 5-Amino-6-(5'-phosphoribitylamino)uracil → Phosphate + 4-(1-D-Ribitylamino)-5-aminouracil  (cytosol)

44. riboflavin synthase, EC 2.5.1.78, 2.5.1.9
   3,4-dihydroxy-2-butanone 4-phosphate + 4-(1-D-Ribitylamino)-5-aminouracil → 2 H2O + Phosphate + 6,7-Dimethyl-8-(1-D-ribityl)lumazine  (cytosol)

45. riboflavin synthase(b), EC 2.5.1.9
   2 6,7-Dimethyl-8-(1-D-ribityl)lumazine → Riboflavin + 4-(1-D-Ribitylamino)-5-aminouracil  (cytosol)

46. riboflavin kinase, EC 2.7.1.26
   ATP + Riboflavin → ADP + H+ + FMN  (cytosol)

47. FMN adenylyltransferase, EC 2.7.7.2
   ATP + H+ + FMN → Diphosphate + FAD  (cytosol)

48. 3,4-Dihydroxy-2-butanone-4-phosphate synthase, EC 4.1.99.12
   D-Ribulose 5-phosphate → H+ + 3,4-dihydroxy-2-butanone 4-phosphate + Formate  (cytosol)

49. phosphopantothenoylcysteine decarboxylase, EC 4.1.1.36
   H+ + N-((R)-4-Phosphopantothenoyl)-L-cysteine → CO2 + Pantetheine 4'-phosphate  (cytosol)

50. 3-methyl-2-oxobutanoate hydroxymethyltransferase, EC 2.1.2.11
   H2O + 3-Methyl-2-oxobutanoate + 5,10-Methylenetetrahydrofolate → 5,6,7,8-Tetrahydrofolate + 2-Dehydropantoate  (cytosol)

51. 2-dehydropantoate 2-reductase, EC 1.1.1.169
   H+ + NADPH + 2-Dehydropantoate → NADP+ + (R)-Pantoate  (cytosol)

52. porphobilinogen synthase, EC 4.2.1.24
   2 5-Amino-4-oxopentanoate → H+ + 2 H2O + Porphobilinogen  (cytosol)

53. hydroxymethylbilane synthase, EC 2.5.1.61, 4.3.1.8
   H2O + 4 Porphobilinogen → 4 Ammonium + Hydroxymethylbilane  (cytosol)

54. uroporphyrinogen-III synthase, EC 4.2.1.75
   Hydroxymethylbilane → H2O + Uroporphyrinogen III  (cytosol)

55. uroporphyrinogen methyltransferase, EC 2.1.1.107
   2 S-Adenosyl-L-methionine + Uroporphyrinogen III → H+ + 2 S-Adenosyl-L-homocysteine + dihydrosirohydrochlorin  (cytosol)

56. uroporphyrinogen decarboxylase (uroporphyrinogen III), EC 4.1.1.37
   4 H+ + Uroporphyrinogen III → 4 CO2 + Coproporphyrinogen III  (cytosol)

57. coproporphyrinogen oxidase (O2 required), EC 1.3.3.3
   2 H+ + O2 + Coproporphyrinogen III → 2 CO2 + 2 H2O + Protoporphyrinogen IX  (cytosol)

58. protoporphyrinogen oxidase (aerobic), EC 1.3.3.4
   1.5 O2 + Protoporphyrinogen IX → 3 H2O + Protoporphyrin  (cytosol)

59. Ferrochelatase, EC 4.99.1.1
   Fe2+ + Protoporphyrin → 2 H+ + Protoheme  (cytosol)

60. Oxygen Independent coproporphyrinogen-III oxidase, EC 1.3.98.3, 1.3.99.22
   2 S-Adenosyl-L-methionine + Coproporphyrinogen III → 2 CO2 + 2 5'-Deoxyadenosine + 2 L-Methionine + Protoporphyrinogen IX  (cytosol)

61. pyridoxamine 5'-phosphate oxidase, EC 1.4.3.5
   O2 + H2O + Pyridoxamine 5'-phosphate → Ammonium + Hydrogen peroxide + Pyridoxal 5'-phosphate  (cytosol)

62. Octaprenyl-hydroxybenzoate decarboxylase, EC 4.1.1.98
   H+ + 3-Octaprenyl-4-hydroxybenzoate → CO2 + 2-Octaprenylphenol  (cytosol)

63. NAD kinase, EC 2.7.1.23
   ATP + NAD+ → ADP + H+ + NADP+  (cytosol)

64. adenosylcobyric acid synthase (glutamine-hydrolysing), EC 6.3.5.10
   4 ATP + 4 H2O + Adenosyl cobyrinate diamide + 4 L-Glutamine → 4 ADP + 4 H+ + 4 Phosphate + 4 L-Glutamate + Adenosyl cobyrinate hexaamide, Adenosylcobyric acid  (cytosol)

65. GTP cyclohydrolase I, EC 3.5.4.16
   H2O + GTP → H+ + Formate + 2-Amino-4-hydroxy-6-(erythro-1,2,3-trihydroxypropyl)dihydropteridine triphosphate  (cytosol)

66. Dihydroneopterin triphosphate pyrophosphatase, EC 3.6.1.67
   H2O + 2-Amino-4-hydroxy-6-(erythro-1,2,3-trihydroxypropyl)dihydropteridine triphosphate → H+ + Diphosphate + Dihydroneopterin monophosphate  (cytosol)

67. Dihydroneopterin monophosphate dephosphorylase, EC 3.6.1, 3.6.1.-
   H2O + Dihydroneopterin monophosphate → Phosphate + Dihydroneopterin  (cytosol)